One subsystem of AGORA2 Alistipes indistinctus ERR2221377, a genome-scale metabolic model of Alistipes indistinctus ERR2221377, version 2.01: 16 reactions and 15 genes.

reaction | equation | compartment | EC | gene rule | PMID
D-Fructose 1-Phosphate D-Glyceraldehyde-3-Phosphate-Lyase | D-Fructose 1-phosphate <=> Dihydroxyacetone phosphate + D-Glyceraldehyde | cytosol | 4.1.2.13 | ERR2221377.contigs.RAST.CDS.2167 or ERR2221377.contigs.RAST.CDS.583 | -
Rhamnulose-1-phosphate aldolase | L-Rhamnulose 1-phosphate <=> Dihydroxyacetone phosphate + (S)-lactaldehyde | cytosol | 4.1.2.19 | - | -
L-fucose isomerase | L-fucose <=> L-fuculose | cytosol | 5.3.1.25 | ERR2221377.contigs.RAST.CDS.617 | -
Hexokinase (D-Mannose:ATP) | ATP + D-Mannose => ADP + proton + D-Mannose 6-phosphate | cytosol | 2.7.1.1, 2.7.1.7 | - | -
Mannose-6-Phosphate Isomerase | D-Mannose 6-phosphate <=> D-Fructose 6-phosphate | cytosol | 5.3.1.8 | ERR2221377.contigs.RAST.CDS.1422 | -
sorbitol-6-phosphate dehydrogenase | Nicotinamide adenine dinucleotide + D-Sorbitol 6-phosphate <=> D-Fructose 6-phosphate + proton + Nicotinamide adenine dinucleotide - reduced | cytosol | 1.1.1.140 | ERR2221377.contigs.RAST.CDS.205 | -
Phosphomannomutase | D-Mannose 1-phosphate <=> D-Mannose 6-phosphate | cytosol | 5.4.2.8 | ERR2221377.contigs.RAST.CDS.1787 | -
Mannose-1-Phosphate Guanylyltransferase (GDP) | GDP + proton + D-Mannose 1-phosphate => GDP-alpha-D-mannose(2-) + hydrogenphosphate | cytosol | 2.7.7.22 | ERR2221377.contigs.RAST.CDS.890 | -
Alpha-galactosidase (EC 3.2.1.22) | Water + mannotriose (beta-1,4) <=> D-Galactose + Melibiose | cytosol | 3.2.1.22 | ERR2221377.contigs.RAST.CDS.1002 or ERR2221377.contigs.RAST.CDS.1921 or ERR2221377.contigs.RAST.CDS.109 | -
D-mannitol dehydrogenase | D-Mannitol + Nicotinamide adenine dinucleotide <=> D-Fructose + proton + Nicotinamide adenine dinucleotide - reduced | cytosol | 1.1.1.67, 1.1.1.11 | - | -
Hexokinase (D-Fructose:ATP) | ATP + D-Fructose => ADP + D-Fructose 6-phosphate + proton | cytosol | 2.7.1.1, 2.7.1.4 | ERR2221377.contigs.RAST.CDS.1408 | -
xylose isomerase | D-glucose <=> D-Fructose | cytosol | 5.3.1.5 | ERR2221377.contigs.RAST.CDS.223 | -
L-rhamnose isomerase | L-Rhamnose <=> L-Rhamnulose | cytosol | 5.3.1.14 | ERR2221377.contigs.RAST.CDS.198 | -
rhamnulokinase | ATP + L-Rhamnulose => ADP + proton + L-Rhamnulose 1-phosphate | cytosol | 2.7.1.5 | ERR2221377.contigs.RAST.CDS.197 | -
D-Sorbitol Dehydrogenase (D-Fructose Producing) | Nicotinamide adenine dinucleotide + D-glucitol => D-Fructose + proton + Nicotinamide adenine dinucleotide - reduced | cytosol | 1.1.1.14, 1.1.1.15 | - | -
L-sorbose 1-phosphate reductase | Nicotinamide adenine dinucleotide phosphate - reduced + L-Sorbose 1-phosphate <=> Nicotinamide adenine dinucleotide phosphate + D-Sorbitol 6-phosphate | cytosol | 1.1.1.- | ERR2221377.contigs.RAST.CDS.204 | -

Subsystem: Fructose and mannose metabolism